Pathway: Phenylalanine metabolism - Vibrio sp. MA40-2
KEGG pathway via00360
Organism: Vibrio sp. MA40-2
The steps and any description are KEGG's general ones. This genome's genes are matched to them by orthology.
Only part of this genome's gene assignments is listed here.
Class: Metabolism > Amino acid metabolism

Reactions:
  Phenylpyruvate <=> L-Phenylalanine. L-Phenylalanine + 2-Oxoglutarate <=> Phenylpyruvate + L-Glutamate (R00694, EC 2.6.1.9). Catalysed by histidinol-phosphate aminotransferase: hisC (ACLKML_16725).
